# Purine metabolism - Candidatus Kinetoplastidibacterium blastocrithidiae TCC012E
KEGG pathway kbt00230
Organism: Candidatus Kinetoplastidibacterium blastocrithidiae TCC012E (Prokaryotes > Bacteria > Betaproteobacteria > Kinetoplastidibacterium)
Genes are placed on KEGG's reference pathway by orthology. The organism may not use every step.
Class: Metabolism > Nucleotide metabolism

De novo purine biosynthesis, PRPP + glutamine => IMP (module M00048, complete in this genome):
Step 1: 5-Phospho-alpha-D-ribose 1-diphosphate + L-Glutamine => 5-Phosphoribosylamine. 5-Phosphoribosylamine + Diphosphate + L-Glutamate <=> L-Glutamine + 5-Phospho-alpha-D-ribose 1-diphosphate + H2O (R01072, EC 2.4.2.14). Catalysed by amidophosphoribosyltransferase: BCUE_0552.
Step 2: 5-Phosphoribosylamine => 5'-Phosphoribosylglycinamide. ATP + 5-Phosphoribosylamine + Glycine <=> ADP + Orthophosphate + 5'-Phosphoribosylglycinamide (R04144, EC 6.3.4.13). Catalysed by phosphoribosylamine---glycine ligase: BCUE_0435.
Step 3: 5'-Phosphoribosylglycinamide => 5'-Phosphoribosyl-N-formylglycinamide. 10-Formyltetrahydrofolate + 5'-Phosphoribosylglycinamide <=> Tetrahydrofolate + 5'-Phosphoribosyl-N-formylglycinamide (R04325, EC 2.1.2.2). Catalysed by phosphoribosylglycinamide formyltransferase 1: BCUE_0468.
Step 4: 5'-Phosphoribosyl-N-formylglycinamide => 2-(Formamido)-N1-(5'-phosphoribosyl)acetamidine. ATP + 5'-Phosphoribosyl-N-formylglycinamide + L-Glutamine + H2O <=> ADP + Orthophosphate + 2-(Formamido)-N1-(5'-phosphoribosyl)acetamidine + L-Glutamate (R04463, EC 6.3.5.3). Catalysed by phosphoribosylformylglycinamidine synthase: BCUE_0547.
Step 5: 2-(Formamido)-N1-(5'-phosphoribosyl)acetamidine => Aminoimidazole ribotide. ATP + 2-(Formamido)-N1-(5'-phosphoribosyl)acetamidine <=> ADP + Orthophosphate + Aminoimidazole ribotide (R04208, EC 6.3.3.1). Catalysed by phosphoribosylformylglycinamidine cyclo-ligase: BCUE_0851.
Step 6: Aminoimidazole ribotide => 5-Carboxyamino-1-(5-phospho-D-ribosyl)imidazole. ATP + Aminoimidazole ribotide + HCO3- <=> ADP + Orthophosphate + 5-Carboxyamino-1-(5-phospho-D-ribosyl)imidazole (R07404, EC 6.3.4.18). Catalysed by 5-(carboxyamino)imidazole ribonucleotide synthase: BCUE_0358.
Step 7: 5-Carboxyamino-1-(5-phospho-D-ribosyl)imidazole <=> 1-(5-Phospho-D-ribosyl)-5-amino-4-imidazolecarboxylate (R07405, EC 5.4.99.18). Catalysed by 5-(carboxyamino)imidazole ribonucleotide mutase: BCUE_0357.
Step 8: 1-(5-Phospho-D-ribosyl)-5-amino-4-imidazolecarboxylate <=> 1-(5'-Phosphoribosyl)-5-amino-4-(N-succinocarboxamide)-imidazole. ATP + 1-(5-Phospho-D-ribosyl)-5-amino-4-imidazolecarboxylate + L-Aspartate <=> ADP + Orthophosphate + 1-(5'-Phosphoribosyl)-5-amino-4-(N-succinocarboxamide)-imidazole (R04591, EC 6.3.2.6). Catalysed by phosphoribosylaminoimidazole-succinocarboxamide synthase: BCUE_0356.
Step 9: 1-(5'-Phosphoribosyl)-5-amino-4-(N-succinocarboxamide)-imidazole <=> 1-(5'-Phosphoribosyl)-5-amino-4-imidazolecarboxamide. 1-(5'-Phosphoribosyl)-5-amino-4-(N-succinocarboxamide)-imidazole <=> Fumarate + 1-(5'-Phosphoribosyl)-5-amino-4-imidazolecarboxamide (R04559, EC 4.3.2.2). Catalysed by adenylosuccinate lyase: BCUE_0606.
Step 10: 1-(5'-Phosphoribosyl)-5-amino-4-imidazolecarboxamide => 1-(5'-Phosphoribosyl)-5-formamido-4-imidazolecarboxamide. 10-Formyltetrahydrofolate + 1-(5'-Phosphoribosyl)-5-amino-4-imidazolecarboxamide <=> Tetrahydrofolate + 1-(5'-Phosphoribosyl)-5-formamido-4-imidazolecarboxamide (R04560, EC 2.1.2.3). Catalysed by phosphoribosylaminoimidazolecarboxamide formyltransferase / IMP cyclohydrolase: BCUE_0825.
Step 11: 1-(5'-Phosphoribosyl)-5-formamido-4-imidazolecarboxamide <=> IMP. IMP + H2O <=> 1-(5'-Phosphoribosyl)-5-formamido-4-imidazolecarboxamide (R01127, EC 3.5.4.10). Catalysed by phosphoribosylaminoimidazolecarboxamide formyltransferase / IMP cyclohydrolase: BCUE_0825.

Guanine ribonucleotide biosynthesis, IMP => GDP,GTP (module M00050, complete in this genome):
Step 1: IMP => Xanthosine 5'-phosphate. IMP + NAD+ + H2O <=> Xanthosine 5'-phosphate + NADH + H+ (R01130, EC 1.1.1.205). Catalysed by IMP dehydrogenase: BCUE_0589.
Step 2: Xanthosine 5'-phosphate => GMP. ATP + Xanthosine 5'-phosphate + Ammonia <=> AMP + Diphosphate + GMP (R01230, EC 6.3.5.2). Catalysed by GMP synthase (glutamine-hydrolysing): BCUE_0587. Alternatively: ATP + Xanthosine 5'-phosphate + L-Glutamine + H2O <=> AMP + Diphosphate + GMP + L-Glutamate (R01231, EC 6.3.5.2). Catalysed by GMP synthase (glutamine-hydrolysing): BCUE_0587.
Step 3: GMP <=> GDP. ATP + GMP <=> ADP + GDP (R00332, EC 2.7.4.8). Catalysed by guanylate kinase: BCUE_0513.
Step 4: GDP <=> GTP. ATP + GDP <=> ADP + GTP (R00330, EC 2.7.4.6). Catalysed by nucleoside-diphosphate kinase: BCUE_0648.

Adenine ribonucleotide biosynthesis, IMP => ADP,ATP (module M00049, complete in this genome):
Step 1: IMP => N6-(1,2-Dicarboxyethyl)-AMP. GTP + IMP + L-Aspartate <=> GDP + Orthophosphate + N6-(1,2-Dicarboxyethyl)-AMP (R01135, EC 6.3.4.4). Catalysed by adenylosuccinate synthase: BCUE_0635.
Step 2: N6-(1,2-Dicarboxyethyl)-AMP => AMP. N6-(1,2-Dicarboxyethyl)-AMP <=> Fumarate + AMP (R01083, EC 4.3.2.2). Catalysed by adenylosuccinate lyase: BCUE_0606.
Step 3: AMP <=> ADP. ATP + AMP <=> 2 ADP (R00127, EC 2.7.4.3). Catalysed by adenylate kinase: BCUE_0518.
Step 4: ADP <=> ATP. ATP + NDP <=> ADP + Nucleoside triphosphate (R00331, EC 2.7.4.6). Catalysed by nucleoside-diphosphate kinase: BCUE_0648.

Deoxyribonucleotide biosynthesis, ADP/GDP/CDP/UDP => dATP/dGTP/dCTP/dUTP (module M00053, complete in this genome):
Step 1: ADP => dADP. dADP + Thioredoxin disulfide + H2O <=> Thioredoxin + ADP (R02017, EC 1.17.4.1). Catalysed by ribonucleoside-diphosphate reductase alpha chain: BCUE_0035; ribonucleoside-diphosphate reductase beta chain: BCUE_0036.
Step 2: dADP <=> dATP. ATP + dADP <=> ADP + dATP (R01137, EC 2.7.4.6). Catalysed by nucleoside-diphosphate kinase: BCUE_0648.
Step 3: New starting compound: GDP => dGDP. dGDP + Thioredoxin disulfide + H2O <=> GDP + Thioredoxin (R02019, EC 1.17.4.1). Catalysed by ribonucleoside-diphosphate reductase alpha chain: BCUE_0035; ribonucleoside-diphosphate reductase beta chain: BCUE_0036.
Step 4: dGDP <=> dGTP. ATP + dGDP <=> ADP + dGTP (R01857, EC 2.7.4.6). Catalysed by nucleoside-diphosphate kinase: BCUE_0648.
Step 5: New starting compound: CDP => dCDP. dCDP + Thioredoxin disulfide + H2O <=> Thioredoxin + CDP (R02024, EC 1.17.4.1). Catalysed by ribonucleoside-diphosphate reductase alpha chain: BCUE_0035; ribonucleoside-diphosphate reductase beta chain: BCUE_0036.
Step 6: dCDP => dCTP. ATP + dCDP <=> ADP + dCTP (R02326, EC 2.7.4.6). Catalysed by nucleoside-diphosphate kinase: BCUE_0648.
Step 7: New starting compound: UDP => dUDP. dUDP + Thioredoxin disulfide + H2O <=> Thioredoxin + UDP (R02018, EC 1.17.4.1). Catalysed by ribonucleoside-diphosphate reductase alpha chain: BCUE_0035; ribonucleoside-diphosphate reductase beta chain: BCUE_0036.
Step 8: dUDP => dUTP. ATP + dUDP <=> ADP + dUTP (R02331, EC 2.7.4.6). Catalysed by nucleoside-diphosphate kinase: BCUE_0648.

Further reactions:
* IMP => Inosine. IMP + H2O <=> Inosine + Orthophosphate (R01126, EC 3.1.3.5). Catalysed by 5'/3'-nucleotidase: BCUE_0499.
* AMP => Adenosine. AMP + H2O <=> Adenosine + Orthophosphate (R00183, EC 3.1.3.5). Catalysed by 5'/3'-nucleotidase: BCUE_0499.
* GMP => Guanosine. GMP + H2O <=> Guanosine + Orthophosphate (R01227, EC 3.1.3.5). Catalysed by 5'/3'-nucleotidase: BCUE_0499.
* D-Ribose 5-phosphate => 5-Phospho-alpha-D-ribose 1-diphosphate. ATP + D-Ribose 5-phosphate <=> AMP + 5-Phospho-alpha-D-ribose 1-diphosphate (R01049, EC 2.7.6.1). Catalysed by ribose-phosphate pyrophosphokinase: BCUE_0318.
* AMP => Adenine. AMP + H2O <=> Adenine + D-Ribose 5-phosphate (R00182, EC 3.2.2.4). Catalysed by AMP nucleosidase: BCUE_0514.
* dAMP <=> dADP. ATP + dAMP <=> ADP + dADP (R01547, EC 2.7.4.3). Catalysed by adenylate kinase: BCUE_0518.
* dAMP <=> Deoxyadenosine. dAMP + H2O <=> Deoxyadenosine + Orthophosphate (R02088, EC 3.1.3.5). Catalysed by 5'/3'-nucleotidase: BCUE_0499.
* Xanthosine 5'-phosphate => Xanthosine. Xanthosine 5'-phosphate + H2O <=> Xanthosine + Orthophosphate (R02719, EC 3.1.3.5). Catalysed by 5'/3'-nucleotidase: BCUE_0499.
* P1,P4-Bis(5'-adenosyl)tetraphosphate => ADP. P1,P4-Bis(5'-adenosyl)tetraphosphate + H2O <=> 2 ADP (R00125, EC 3.6.1.41). Catalysed by bis(5'-nucleosyl)-tetraphosphatase (symmetrical): BCUE_0045.
* dGTP => dGMP. dGTP + H2O <=> dGMP + Diphosphate (R01855, EC 3.6.1.-). Catalysed by XTP/dITP diphosphohydrolase: BCUE_0600.
* dGMP <=> Deoxyguanosine. dGMP + H2O <=> Deoxyguanosine + Orthophosphate (R01968, EC 3.1.3.5). Catalysed by 5'/3'-nucleotidase: BCUE_0499.
* dGMP <=> dGDP. ATP + dGMP <=> ADP + dGDP (R02090, EC 2.7.4.8). Catalysed by guanylate kinase: BCUE_0513.
* N6-Succino-2-amino-2'-deoxyadenylate => dZMP. N6-Succino-2-amino-2'-deoxyadenylate <=> dZMP + Fumarate (R12851, EC 4.3.2.2). Catalysed by adenylosuccinate lyase: BCUE_0606.
* dZMP => dZDP. dZMP + ATP <=> dZDP + ADP (R12852, EC 2.7.4.8). Catalysed by guanylate kinase: BCUE_0513.
* dZDP => dZTP. dZDP + ATP <=> dZTP + ADP (R12853, EC 2.7.4.6). Catalysed by nucleoside-diphosphate kinase: BCUE_0648.
* GTP => Guanosine 3'-diphosphate 5'-triphosphate. ATP + GTP <=> AMP + Guanosine 3'-diphosphate 5'-triphosphate (R00429, EC 2.7.6.5). Catalysed by GTP diphosphokinase / guanosine-3',5'-bis(diphosphate) 3'-diphosphatase: BCUE_0511.
* Guanosine 3',5'-bis(diphosphate) <=> GDP. Guanosine 3',5'-bis(diphosphate) + H2O <=> GDP + Diphosphate (R00336, EC 3.1.7.2). Catalysed by GTP diphosphokinase / guanosine-3',5'-bis(diphosphate) 3'-diphosphatase: BCUE_0511.
* IDP <=> ITP. ATP + IDP <=> ADP + ITP (R00722, EC 2.7.4.6). Catalysed by nucleoside-diphosphate kinase: BCUE_0648.
* ITP => IMP. ITP + H2O <=> IMP + Diphosphate (R00720, EC 3.6.1.66). Catalysed by XTP/dITP diphosphohydrolase: BCUE_0600.
* XTP => Xanthosine 5'-phosphate. XTP + H2O <=> Xanthosine 5'-phosphate + Diphosphate (R02720, EC 3.6.1.66). Catalysed by XTP/dITP diphosphohydrolase: BCUE_0600.
* dIDP <=> dITP. ATP + dIDP <=> ADP + dITP (R03530, EC 2.7.4.6). Catalysed by nucleoside-diphosphate kinase: BCUE_0648.
* dITP => 2'-Deoxyinosine 5'-phosphate. dITP + H2O <=> 2'-Deoxyinosine 5'-phosphate + Diphosphate (R03531, EC 3.6.1.66). Catalysed by XTP/dITP diphosphohydrolase: BCUE_0600.
* 3'-AMP => Adenosine. 3'-AMP + H2O <=> Adenosine + Orthophosphate (R01562, EC 3.1.3.6). Catalysed by 5'/3'-nucleotidase: BCUE_0499.
* Guanosine 3'-phosphate => Guanosine. Guanosine 3'-phosphate + H2O <=> Guanosine + Orthophosphate (R02148, EC 3.1.3.6). Catalysed by 5'/3'-nucleotidase: BCUE_0499.

Compounds on the reference map, across all species:
ATP; ADP; CO2; Ammonia; AMP; GDP; Glycine; DNA; GTP; RNA; Glyoxylate; 3'-Phosphoadenylyl sulfate; Adenosine 3',5'-bisphosphate; Sulfate; L-Glutamine; ITP; Urea; IDP; D-Ribose 5-phosphate; 5-Phospho-alpha-D-ribose 1-diphosphate; IMP; dATP; GMP; Adenine; Carbamoyl phosphate; dADP; Oxalate; Adenosine; Adenylyl sulfate; Guanine; Hypoxanthine; dGTP; HCO3-; Inosine; ADP-ribose; Deoxyguanosine; dAMP; dGDP; dGMP; Urate; Xanthine; Guanosine; Allantoate; Deoxyadenosine; 3',5'-Cyclic AMP; (S)-Ureidoglycolate; alpha-D-Ribose 1-phosphate; Xanthosine 5'-phosphate; XTP; Oxalureate; 3',5'-Cyclic GMP; Guanosine 3',5'-bis(diphosphate); P1,P4-Bis(5'-adenosyl)tetraphosphate; P1,P4-Bis(5'-guanosyl) tetraphosphate; dIDP; dITP; 3'-AMP; Oxamate; Xanthosine; (S)-Ureidoglycine; (R)(-)-Allantoin; (S)-Allantoin; 2',3'-Cyclic AMP; N-Formiminoglycine; 5-Phosphoribosylamine; Aminoimidazole ribotide; Adenosine tetraphosphate; Inosine 5'-tetraphosphate; N6-(1,2-Dicarboxyethyl)-AMP; 5'-Phosphoribosylglycinamide; 5-Amino-4-imidazolecarboxyamide; 5'-Phosphoribosyl-N-formylglycinamide; P1,P4-Bis(5'-xanthosyl) tetraphosphate; Guanosine 3'-diphosphate 5'-triphosphate; 2-(Formamido)-N1-(5'-phosphoribosyl)acetamidine; 1-(5'-Phosphoribosyl)-5-amino-4-imidazolecarboxamide; 1-(5'-Phosphoribosyl)-5-formamido-4-imidazolecarboxamide; 1-(5-Phospho-D-ribosyl)-5-amino-4-imidazolecarboxylate; 1-(5'-Phosphoribosyl)-5-amino-4-(N-succinocarboxamide)-imidazole; 5-Aminoimidazole; Deoxyinosine; Urate-3-ribonucleoside; 5-Ureido-4-imidazole carboxylate; 5-Amino-4-imidazole carboxylate; Acetyl adenylate; Guanosine 3'-phosphate; 2',3'-Cyclic GMP; Imidazolone; 2'-Deoxyinosine 5'-phosphate; P1,P3-Bis(5'-adenosyl) triphosphate; 5'-Benzoylphosphoadenosine; 5'-Butyrylphosphoinosine; 5-Hydroxyisourate; 5-Hydroxy-2-oxo-4-ureido-2,5-dihydro-1H-imidazole-5-carboxylate; 5-Carboxyamino-1-(5-phospho-D-ribosyl)imidazole; N6-Succino-2-amino-2'-deoxyadenylate; dZMP; dZDP; dZTP; 8-Hydroxyadenine; 2,8-Dihydroxyadenine

Modules complete in this genome:
* De novo purine biosynthesis, PRPP + glutamine => IMP (M00048)
* Adenine ribonucleotide biosynthesis, IMP => ADP,ATP (M00049)
* Guanine ribonucleotide biosynthesis, IMP => GDP,GTP (M00050)
* Deoxyribonucleotide biosynthesis, ADP/GDP/CDP/UDP => dATP/dGTP/dCTP/dUTP (M00053)
* PRPP biosynthesis, ribose-5P => PRPP (M00005)

Related pathways:
* Pentose phosphate pathway; Arginine biosynthesis; Alanine, aspartate and glutamate metabolism; Glycine, serine and threonine metabolism; Histidine metabolism; Glyoxylate and dicarboxylate metabolism; Thiamine metabolism; Riboflavin metabolism; Folate biosynthesis
